tetrahydromonapterin biosynthesis in an organism or community that the file does not name
Subsystem of GCA_000020225.1 (dienerlab/2026_strain_course), a genome-scale metabolic model of an organism or community that the file does not name. It holds 5 reactions and 1 gene.

- H2O + GTP => 2 H+ + Formate + 7,8-Dihydroneopterin 3'-triphosphate in the cytosol. GTP 7,8-8,9-dihydrolase (EC 3.5.4.16), encoded by CP001071_1_95.
- H2O + Formamidopyrimidine nucleoside triphosphate <=> H+ + Formate + 2,5-Diaminopyrimidine nucleoside triphosphate in the cytosol. formamidopyrimidine nucleoside triphosphate amidohydrolase (EC 3.5.4.16), encoded by CP001071_1_95.
- 2,5-Diaminopyrimidine nucleoside triphosphate <=> 2,5-Diamino-6-(5'-triphosphoryl-3',4'-trihydroxy-2'-oxopentyl)- amino-4-oxopyrimidine in the cytosol. 2,5-Diaminopyrimidine nucleoside triphosphate mutase (EC 3.5.4.16), encoded by CP001071_1_95.
- 2,5-Diamino-6-(5'-triphosphoryl-3',4'-trihydroxy-2'-oxopentyl)- amino-4-oxopyrimidine => H2O + 7,8-Dihydroneopterin 3'-triphosphate in the cytosol. 2-Amino-4-hydroxy-6-(erythro-1,2,3-trihydroxypropyl) dihydropteridine triphosphate hydrolase (EC 3.5.4.16), encoded by CP001071_1_95.
- H2O + GTP => H+ + Formamidopyrimidine nucleoside triphosphate in the cytosol. GTP 8,9-hydrolase (EC 3.5.4.16), encoded by CP001071_1_95.